A KEGG organism pathway
Organism: Lactobacillus delbrueckii subsp. bulgaricus ATCC 11842 (Prokaryotes > Bacteria > Bacilli > Lactobacillus)
Derived from the reference map by orthology, which does not show that the pathway is active here.

## Reaction sequence 1
1) Acetyl-CoA <=> Acetyl phosphate. Acetyl-CoA + Orthophosphate <=> CoA + Acetyl phosphate (R00230, EC 2.3.1.8). Catalysed by phosphate acetyltransferase: pta (Ldb0643).
2) Acetyl phosphate <=> Acetate. ATP + Acetate <=> ADP + Acetyl phosphate (R00315, EC 2.7.2.1). Catalysed by acetate kinase: ack (Ldb0686).

The pathway described above: Taurine and hypotaurine metabolism - Lactobacillus delbrueckii subsp. bulgaricus ATCC 11842
KEGG pathway ldb00430
Class: Metabolism > Metabolism of other amino acids

## Modules complete in this genome
Phosphate acetyltransferase-acetate kinase pathway, acetyl-CoA => acetate (M00579)
